One subsystem of AGORA2 Escherichia coli FDA507, a genome-scale metabolic model of Escherichia coli FDA507, version 2.01: 1140 reactions (part 6 of 6).

- H+ [periplasm] + SCH 57871 Glucuronide [periplasm] -> H+ [cytosol] + SCH 57871 Glucuronide [cytosol]. Glucuronate transport in via proton symport SCH 57871 Glucuronide, periplasmatic, no gene assigned.
- SCH 57871 [cytosol] -> SCH 57871 [periplasm]. beta-glucuronidase reaction product export SCH 57871, periplasmatic, no gene assigned.
- SCH 57871 [extracellular space] <-> SCH 57871 [periplasm]. SCH 57871 diffusion extracellular to periplasm, no gene assigned.
- selenite [extracellular space] <-> selenite [periplasm]. selenite diffusion extracellular to periplasm, no gene assigned.
- selenate [extracellular space] <-> selenate [periplasm]. selenate diffusion extracellular to periplasm, no gene assigned.
- D-serine [extracellular space] <-> D-serine [periplasm]. D-serine diffusion extracellular to periplasm, no gene assigned.
- H+ [periplasm] + D-serine [periplasm] <-> H+ [cytosol] + D-serine [cytosol]. d_Serine transport via proton symport, periplasmatic, no gene assigned.
- L-serine [extracellular space] <-> L-serine [periplasm]. L-serine diffusion extracellular to periplasm, no gene assigned.
- H+ [periplasm] + L-serine [periplasm] -> H+ [cytosol] + L-serine [cytosol]. Major Facilitator (Mfs) Tcdb:2.A.18.8.1, periplasmatic, no gene assigned.
- L-serine [periplasm] <-> L-serine [cytosol]. Major Facilitator (Mfs) Tcdb:2.A.1.44.1, periplasmatic, no gene assigned.
- Nw 1689 Acyl Glucuronide [extracellular space] <-> Nw 1689 Acyl Glucuronide [periplasm]. Nw 1689 Acyl Glucuronide diffusion extracellular to periplasm, no gene assigned.
- H+ [periplasm] + Nw 1689 Acyl Glucuronide [periplasm] -> H+ [cytosol] + Nw 1689 Acyl Glucuronide [cytosol]. Glucuronate transport in via proton symport Nw 1689 Acyl Glucuronide, periplasmatic, no gene assigned.
- Nw 1689 (N-Dealkylated Safinamide) [cytosol] -> Nw 1689 (N-Dealkylated Safinamide) [periplasm]. beta-glucuronidase reaction product export Nw 1689 (N-Dealkylated Safinamide), periplasmatic, no gene assigned.
- Nw 1689 (N-Dealkylated Safinamide) [extracellular space] <-> Nw 1689 (N-Dealkylated Safinamide) [periplasm]. Nw 1689 (N-Dealkylated Safinamide) diffusion extracellular to periplasm, no gene assigned.
- Sulfathiazole Glucuronide [extracellular space] <-> Sulfathiazole Glucuronide [periplasm]. Sulfathiazole Glucuronide diffusion extracellular to periplasm, no gene assigned.
- H+ [periplasm] + Sulfathiazole Glucuronide [periplasm] -> H+ [cytosol] + Sulfathiazole Glucuronide [cytosol]. Glucuronate transport in via proton symport Sulfathiazole Glucuronide, periplasmatic, no gene assigned.
- Sulfathiazole [cytosol] -> Sulfathiazole [periplasm]. beta-glucuronidase reaction product export Sulfathiazole, periplasmatic, no gene assigned.
- Sulfathiazole [extracellular space] <-> Sulfathiazole [periplasm]. Sulfathiazole diffusion extracellular to periplasm, no gene assigned.
- Siroheme [extracellular space] <-> Siroheme [periplasm]. Siroheme diffusion extracellular to periplasm, no gene assigned.
- ATP [cytosol] + H2O [cytosol] + Siroheme [periplasm] -> ADP [cytosol] + H+ [cytosol] + phosphate [cytosol] + Siroheme [cytosol]. Siroheme transport via ABC system, periplasmatic, no gene assigned.
- simvastatin-acyl-glucuronide [extracellular space] <-> simvastatin-acyl-glucuronide [periplasm]. simvastatin-acyl-glucuronide diffusion extracellular to periplasm, no gene assigned.
- H+ [periplasm] + simvastatin-acyl-glucuronide [periplasm] -> H+ [cytosol] + simvastatin-acyl-glucuronide [cytosol]. Glucuronate transport in via proton symport simvastatin-acyl-glucuronide, periplasmatic, no gene assigned.
- 2-Sulfamoylacetylphenol Glucuronide [extracellular space] <-> 2-Sulfamoylacetylphenol Glucuronide [periplasm]. 2-Sulfamoylacetylphenol Glucuronide diffusion extracellular to periplasm, no gene assigned.
- H+ [periplasm] + 2-Sulfamoylacetylphenol Glucuronide [periplasm] -> H+ [cytosol] + 2-Sulfamoylacetylphenol Glucuronide [cytosol]. Glucuronate transport in via proton symport 2-Sulfamoylacetylphenol Glucuronide, periplasmatic, no gene assigned.
- 2-Sulfamoylacetylphenol [cytosol] -> 2-Sulfamoylacetylphenol [periplasm]. beta-glucuronidase reaction product export 2-Sulfamoylacetylphenol, periplasmatic, no gene assigned.
- 2-Sulfamoylacetylphenol [extracellular space] <-> 2-Sulfamoylacetylphenol [periplasm]. 2-Sulfamoylacetylphenol diffusion extracellular to periplasm, no gene assigned.
- simvastatin dihydroxy acid form [cytosol] -> simvastatin dihydroxy acid form [periplasm]. beta-glucuronidase reaction product export simvastatin dihydroxy acid form, periplasmatic, no gene assigned.
- simvastatin dihydroxy acid form [extracellular space] <-> simvastatin dihydroxy acid form [periplasm]. simvastatin dihydroxy acid form diffusion extracellular to periplasm, no gene assigned.
- SN38 glucuronide [extracellular space] <-> SN38 glucuronide [periplasm]. SN38 glucuronide diffusion extracellular to periplasm, no gene assigned.
- H+ [periplasm] + SN38 glucuronide [periplasm] -> H+ [cytosol] + SN38 glucuronide [cytosol]. Glucuronate transport in via proton symport SN38 glucuronide, periplasmatic, no gene assigned.
- SN-38 [cytosol] -> SN-38 [periplasm]. beta-glucuronidase reaction product export SN-38 (active metabolite of irinotecan), periplasmatic, no gene assigned.
- SN-38 [extracellular space] <-> SN-38 [periplasm]. SN-38 diffusion extracellular to periplasm, no gene assigned.
- sulfate [extracellular space] <-> sulfate [periplasm]. sulfate diffusion extracellular to periplasm, no gene assigned.
- H+ [periplasm] + sulfate [periplasm] <-> H+ [cytosol] + sulfate [cytosol]. sulfate transport in via proton symport, periplasmatic, no gene assigned.
- ATP [cytosol] + H2O [cytosol] + sulfate [periplasm] -> ADP [cytosol] + H+ [cytosol] + phosphate [cytosol] + sulfate [cytosol]. sulfate transport via ABC system, periplasmatic (EC 3.6.3.25), no gene assigned.
- Spermidine [extracellular space] <-> Spermidine [periplasm]. Spermidine diffusion extracellular to periplasm, no gene assigned.
- ATP [cytosol] + H2O [cytosol] + Spermidine [periplasm] -> ADP [cytosol] + H+ [cytosol] + phosphate [cytosol] + Spermidine [cytosol]. spermidine transport via ABC system, periplasmatic (EC 3.6.3.31), no gene assigned.
- Sulfinpyrazone Glucuronide [extracellular space] <-> Sulfinpyrazone Glucuronide [periplasm]. Sulfinpyrazone Glucuronide diffusion extracellular to periplasm, no gene assigned.
- H+ [periplasm] + Sulfinpyrazone Glucuronide [periplasm] -> H+ [cytosol] + Sulfinpyrazone Glucuronide [cytosol]. Glucuronate transport in via proton symport Sulfinpyrazone Glucuronide, periplasmatic, no gene assigned.
- Sulfinpyrazone Sulfone Glucuronide [extracellular space] <-> Sulfinpyrazone Sulfone Glucuronide [periplasm]. Sulfinpyrazone Sulfone Glucuronide diffusion extracellular to periplasm, no gene assigned.
- H+ [periplasm] + Sulfinpyrazone Sulfone Glucuronide [periplasm] -> H+ [cytosol] + Sulfinpyrazone Sulfone Glucuronide [cytosol]. Glucuronate transport in via proton symport Sulfinpyrazone Sulfone Glucuronide, periplasmatic, no gene assigned.
- Sulfinpyrazone Sulfone [cytosol] -> Sulfinpyrazone Sulfone [periplasm]. beta-glucuronidase reaction product export Sulfinpyrazone Sulfone, periplasmatic, no gene assigned.
- Sulfinpyrazone Sulfone [extracellular space] <-> Sulfinpyrazone Sulfone [periplasm]. Sulfinpyrazone Sulfone diffusion extracellular to periplasm, no gene assigned.
- Sulfinpyrazone [cytosol] -> Sulfinpyrazone [periplasm]. beta-glucuronidase reaction product export Sulfinpyrazone, periplasmatic, no gene assigned.
- Sulfinpyrazone [extracellular space] <-> Sulfinpyrazone [periplasm]. Sulfinpyrazone diffusion extracellular to periplasm, no gene assigned.
- Sitagliptin M3 (Ether Glucuronide Conjugate Of A Hydroxylated Derivative) [extracellular space] <-> Sitagliptin M3 (Ether Glucuronide Conjugate Of A Hydroxylated Derivative) [periplasm]. Sitagliptin M3 (Ether Glucuronide Conjugate Of A Hydroxylated Derivative) diffusion extracellular to periplasm, no gene assigned.
- H+ [periplasm] + Sitagliptin M3 (Ether Glucuronide Conjugate Of A Hydroxylated Derivative) [periplasm] -> H+ [cytosol] + Sitagliptin M3 (Ether Glucuronide Conjugate Of A Hydroxylated Derivative) [cytosol]. Glucuronate transport in via proton symport Sitagliptin M3 (Ether Glucuronide Conjugate Of A Hydroxylated Derivative), periplasm... <Preview truncated at 128 characters>, no gene assigned.
- Sitagliptin M4 (N-Carbomyl Glucuronide Conjugate) [extracellular space] <-> Sitagliptin M4 (N-Carbomyl Glucuronide Conjugate) [periplasm]. Sitagliptin M4 (N-Carbomyl Glucuronide Conjugate) diffusion extracellular to periplasm, no gene assigned.
- H+ [periplasm] + Sitagliptin M4 (N-Carbomyl Glucuronide Conjugate) [periplasm] -> H+ [cytosol] + Sitagliptin M4 (N-Carbomyl Glucuronide Conjugate) [cytosol]. Glucuronate transport in via proton symport Sitagliptin M4 (N-Carbomyl Glucuronide Conjugate), periplasmatic, no gene assigned.
- Sitagliptin [cytosol] -> Sitagliptin [periplasm]. beta-glucuronidase reaction product export Sitagliptin, periplasmatic, no gene assigned.
- Sitagliptin [extracellular space] <-> Sitagliptin [periplasm]. Sitagliptin diffusion extracellular to periplasm, no gene assigned.
- Sucrose [extracellular space] <-> Sucrose [periplasm]. Sucrose diffusion extracellular to periplasm, no gene assigned.
- Phosphoenolpyruvate [cytosol] + Sucrose [periplasm] -> Pyruvate [cytosol] + Sucrose 6-phosphate [cytosol]. sucrose transport via PEP:Pyr PTS, periplasmatic, no gene assigned.
- sulfoacetate [extracellular space] <-> sulfoacetate [periplasm]. sulfoacetate diffusion extracellular to periplasm, no gene assigned.
- ATP [cytosol] + H2O [cytosol] + sulfoacetate [periplasm] -> ADP [cytosol] + H+ [cytosol] + phosphate [cytosol] + sulfoacetate [cytosol]. sulfoacetate transport via ABC system, periplasmatic, no gene assigned.
- S-4-Hydroxywarfarin Glucuronate [extracellular space] <-> S-4-Hydroxywarfarin Glucuronate [periplasm]. S-4-Hydroxywarfarin Glucuronate diffusion extracellular to periplasm, no gene assigned.
- S-4-Hydroxywarfarin Glucuronate [periplasm] + H+ [periplasm] -> S-4-Hydroxywarfarin Glucuronate [cytosol] + H+ [cytosol]. Glucuronate transport in via proton symport S-4-Hydroxywarfarin Glucuronate, periplasmatic, no gene assigned.
- S-4-Hydroxywarfarin [cytosol] -> S-4-Hydroxywarfarin [periplasm]. beta-glucuronidase reaction product export S-4-Hydroxywarfarin, periplasmatic, no gene assigned.
- S-4-Hydroxywarfarin [extracellular space] <-> S-4-Hydroxywarfarin [periplasm]. S-4-Hydroxywarfarin diffusion extracellular to periplasm, no gene assigned.
- S-6-Hydroxywarfarin Glucuronate [extracellular space] <-> S-6-Hydroxywarfarin Glucuronate [periplasm]. S-6-Hydroxywarfarin Glucuronate diffusion extracellular to periplasm, no gene assigned.
- S-6-Hydroxywarfarin Glucuronate [periplasm] + H+ [periplasm] -> S-6-Hydroxywarfarin Glucuronate [cytosol] + H+ [cytosol]. Glucuronate transport in via proton symport S-6-Hydroxywarfarin Glucuronate, periplasmatic, no gene assigned.
- S-6-Hydroxywarfarin [cytosol] -> S-6-Hydroxywarfarin [periplasm]. beta-glucuronidase reaction product export S-6-Hydroxywarfarin, periplasmatic, no gene assigned.
- S-6-Hydroxywarfarin [extracellular space] <-> S-6-Hydroxywarfarin [periplasm]. S-6-Hydroxywarfarin diffusion extracellular to periplasm, no gene assigned.
- D-Tagaturonate [extracellular space] <-> D-Tagaturonate [periplasm]. D-Tagaturonate diffusion extracellular to periplasm, no gene assigned.
- ATP [cytosol] + H2O [cytosol] + D-Tagaturonate [periplasm] -> ADP [cytosol] + H+ [cytosol] + phosphate [cytosol] + D-Tagaturonate [cytosol]. D-Tagaturonate transport via ABC system, periplasmatic, no gene assigned.
- N-(2-Methyl-3-Chlorophenyl)-Anthranilic Acid [extracellular space] <-> N-(2-Methyl-3-Chlorophenyl)-Anthranilic Acid [periplasm]. N-(2-Methyl-3-Chlorophenyl)-Anthranilic Acid diffusion extracellular to periplasm, no gene assigned.
- H+ [periplasm] + N-(2-Methyl-3-Chlorophenyl)-Anthranilic Acid [periplasm] -> H+ [cytosol] + N-(2-Methyl-3-Chlorophenyl)-Anthranilic Acid [cytosol]. Glucuronate transport in via proton symport N-(2-Methyl-3-Chlorophenyl)-Anthranilic Acid, periplasmatic, no gene assigned.
- Taurine [extracellular space] <-> Taurine [periplasm]. Taurine diffusion extracellular to periplasm, no gene assigned.
- ATP [cytosol] + H2O [cytosol] + Taurine [periplasm] -> ADP [cytosol] + H+ [cytosol] + phosphate [cytosol] + Taurine [cytosol]. taurine transport via ABC system, periplasmatic (EC 3.6.3.36), no gene assigned.
- taurocholate [extracellular space] <-> taurocholate [periplasm]. Taurocholate diffusion extracellular to periplasm, no gene assigned.
- taurochenodeoxycholate [extracellular space] <-> taurochenodeoxycholate [periplasm]. taurochenodeoxycholate diffusion extracellular to periplasm, no gene assigned.
- Taurodeoxycholic acid [extracellular space] <-> Taurodeoxycholic acid [periplasm]. Taurodeoxycholic acid diffusion extracellular to periplasm, no gene assigned.
- Troglitazone Glucuronide [extracellular space] <-> Troglitazone Glucuronide [periplasm]. Troglitazone Glucuronide diffusion extracellular to periplasm, no gene assigned.
- H+ [periplasm] + Troglitazone Glucuronide [periplasm] -> H+ [cytosol] + Troglitazone Glucuronide [cytosol]. Glucuronate transport in via proton symport Troglitazone Glucuronide, periplasmatic, no gene assigned.
- Troglitazone [cytosol] -> Troglitazone [periplasm]. beta-glucuronidase reaction product export Troglitazone, periplasmatic, no gene assigned.
- Troglitazone [extracellular space] <-> Troglitazone [periplasm]. Troglitazone diffusion extracellular to periplasm, no gene assigned.
- 5,6,7,8-Tetrahydrofolate [cytosol] -> 5,6,7,8-Tetrahydrofolate [periplasm]. Tetrahydrofolate secretion, periplasmatic, no gene assigned.
- 5,6,7,8-Tetrahydrofolate [extracellular space] <-> 5,6,7,8-Tetrahydrofolate [periplasm]. 5,6,7,8-Tetrahydrofolate diffusion extracellular to periplasm, no gene assigned.
- Thiamin [extracellular space] <-> Thiamin [periplasm]. Thiamin diffusion extracellular to periplasm, no gene assigned.
- ATP [cytosol] + H2O [cytosol] + Thiamin [periplasm] -> ADP [cytosol] + H+ [cytosol] + phosphate [cytosol] + Thiamin [cytosol]. thiamine transport via ABC system, periplasmatic, no gene assigned.
- Thiamin [cytosol] -> Thiamin [periplasm]. Thiamine export via diffusion, periplasmatic, no gene assigned.
- L-threonine [extracellular space] <-> L-threonine [periplasm]. L-threonine diffusion extracellular to periplasm, no gene assigned.
- H+ [periplasm] + L-threonine [periplasm] <-> H+ [cytosol] + L-threonine [cytosol]. L-threonine reversible transport via proton symport, periplasmatic, no gene assigned.
- thiomethyl-sulphoxide-conjugate-acetaminophen [cytosol] -> thiomethyl-sulphoxide-conjugate-acetaminophen [periplasm]. beta-glucuronidase reaction product export thiomethyl-sulphoxide-conjugate-acetaminophen, periplasmatic, no gene assigned.
- thiomethyl-sulphoxide-conjugate-acetaminophen [extracellular space] <-> thiomethyl-sulphoxide-conjugate-acetaminophen [periplasm]. thiomethyl-sulphoxide-conjugate-acetaminophen diffusion extracellular to periplasm, no gene assigned.
- Thymidine [extracellular space] <-> Thymidine [periplasm]. Thymidine diffusion extracellular to periplasm, no gene assigned.
- H+ [periplasm] + Thymidine [periplasm] <-> H+ [cytosol] + Thymidine [cytosol]. Thymidine Transport in via Proton Symport Reversible, periplasmatic, no gene assigned.
- Sodium [periplasm] + Thymidine [periplasm] -> Sodium [cytosol] + Thymidine [cytosol]. Thymidine Transport in via Sodium Symport, periplasmatic, no gene assigned.
- Tolfenamic Acid 1A [cytosol] -> Tolfenamic Acid 1A [periplasm]. beta-glucuronidase reaction product export Tolfenamic Acid 1A, periplasmatic, no gene assigned.
- Tolfenamic Acid 1A [extracellular space] <-> Tolfenamic Acid 1A [periplasm]. Tolfenamic Acid 1A diffusion extracellular to periplasm, no gene assigned.
- Tolfenamic Acid 1B [cytosol] -> Tolfenamic Acid 1B [periplasm]. beta-glucuronidase reaction product export Tolfenamic Acid 1B, periplasmatic, no gene assigned.
- Tolfenamic Acid 1B [extracellular space] <-> Tolfenamic Acid 1B [periplasm]. Tolfenamic Acid 1B diffusion extracellular to periplasm, no gene assigned.
- Tolfenamic Acid 1X [cytosol] -> Tolfenamic Acid 1X [periplasm]. beta-glucuronidase reaction product export Tolfenamic Acid 1X, periplasmatic, no gene assigned.
- Tolfenamic Acid 1X [extracellular space] <-> Tolfenamic Acid 1X [periplasm]. Tolfenamic Acid 1X diffusion extracellular to periplasm, no gene assigned.
- Tolfenamic Acid 2A [cytosol] -> Tolfenamic Acid 2A [periplasm]. beta-glucuronidase reaction product export Tolfenamic Acid 2A, periplasmatic, no gene assigned.
- Tolfenamic Acid 2A [extracellular space] <-> Tolfenamic Acid 2A [periplasm]. Tolfenamic Acid 2A diffusion extracellular to periplasm, no gene assigned.
- Tolfenamic Acid 2 [cytosol] -> Tolfenamic Acid 2 [periplasm]. beta-glucuronidase reaction product export Tolfenamic Acid 2, periplasmatic, no gene assigned.
- Tolfenamic Acid 2 [extracellular space] <-> Tolfenamic Acid 2 [periplasm]. Tolfenamic Acid 2 diffusion extracellular to periplasm, no gene assigned.
- Tolfenamic Acid 3 [cytosol] -> Tolfenamic Acid 3 [periplasm]. beta-glucuronidase reaction product export Tolfenamic Acid 3, periplasmatic, no gene assigned.
- Tolfenamic Acid 3 [extracellular space] <-> Tolfenamic Acid 3 [periplasm]. Tolfenamic Acid 3 diffusion extracellular to periplasm, no gene assigned.
- Tolfenamic Acid 4 [cytosol] -> Tolfenamic Acid 4 [periplasm]. beta-glucuronidase reaction product export Tolfenamic Acid 4, periplasmatic, no gene assigned.
- Tolfenamic Acid 4 [extracellular space] <-> Tolfenamic Acid 4 [periplasm]. Tolfenamic Acid 4 diffusion extracellular to periplasm, no gene assigned.
- N-(2-Hydroxymethyl-3-Chlorophenyl)-Anthranilic Acid [extracellular space] <-> N-(2-Hydroxymethyl-3-Chlorophenyl)-Anthranilic Acid [periplasm]. N-(2-Hydroxymethyl-3-Chlorophenyl)-Anthranilic Acid  diffusion extracellular to periplasm, no gene assigned.
- H+ [periplasm] + N-(2-Hydroxymethyl-3-Chlorophenyl)-Anthranilic Acid [periplasm] -> H+ [cytosol] + N-(2-Hydroxymethyl-3-Chlorophenyl)-Anthranilic Acid [cytosol]. Glucuronate transport in via proton symport N-(2-Hydroxymethyl-3-Chlorophenyl)-Anthranilic Acid, periplasmatic, no gene assigned.
- N-(2-Hydroxymethyl-3-Chloro-4-Hydroxyphenyl)-Anthranilic Acid [extracellular space] <-> N-(2-Hydroxymethyl-3-Chloro-4-Hydroxyphenyl)-Anthranilic Acid [periplasm]. N-(2-Hydroxymethyl-3-Chloro-4-Hydroxyphenyl)-Anthranilic Acid  diffusion extracellular to periplasm, no gene assigned.
- H+ [periplasm] + N-(2-Hydroxymethyl-3-Chloro-4-Hydroxyphenyl)-Anthranilic Acid [periplasm] -> H+ [cytosol] + N-(2-Hydroxymethyl-3-Chloro-4-Hydroxyphenyl)-Anthranilic Acid [cytosol]. Glucuronate transport in via proton symport N-(2-Hydroxymethyl-3-Chloro-4-Hydroxyphenyl)-Anthranilic Acid, periplasmatic, no gene assigned.
- N-(2-Formyl-3-Chlorophenyl) Anthranilic Acid [extracellular space] <-> N-(2-Formyl-3-Chlorophenyl) Anthranilic Acid [periplasm]. N-(2-Formyl-3-Chlorophenyl) Anthranilic Acid  diffusion extracellular to periplasm, no gene assigned.
- H+ [periplasm] + N-(2-Formyl-3-Chlorophenyl) Anthranilic Acid [periplasm] -> H+ [cytosol] + N-(2-Formyl-3-Chlorophenyl) Anthranilic Acid [cytosol]. Glucuronate transport in via proton symport N-(2-Formyl-3-Chlorophenyl) Anthranilic Acid, periplasmatic, no gene assigned.
- Tolfenamic Acid M4A [extracellular space] <-> Tolfenamic Acid M4A [periplasm]. Tolfenamic Acid M4A diffusion extracellular to periplasm, no gene assigned.
- H+ [periplasm] + Tolfenamic Acid M4A [periplasm] -> H+ [cytosol] + Tolfenamic Acid M4A [cytosol]. Glucuronate transport in via proton symport Tolfenamic Acid M4A, periplasmatic, no gene assigned.
- N-(2-Methyl-3- Chloro-4-Hydroxyphenyl)-Anthranilic Acid [extracellular space] <-> N-(2-Methyl-3- Chloro-4-Hydroxyphenyl)-Anthranilic Acid [periplasm]. N-(2-Methyl-3- Chloro-4-Hydroxyphenyl)-Anthranilic Acid  diffusion extracellular to periplasm, no gene assigned.
- H+ [periplasm] + N-(2-Methyl-3- Chloro-4-Hydroxyphenyl)-Anthranilic Acid [periplasm] -> H+ [cytosol] + N-(2-Methyl-3- Chloro-4-Hydroxyphenyl)-Anthranilic Acid [cytosol]. Glucuronate transport in via proton symport N-(2-Methyl-3- Chloro-4-Hydroxyphenyl)-Anthranilic Acid, periplasmatic, no gene assigned.
- Tolfenamic Acid M5A [extracellular space] <-> Tolfenamic Acid M5A [periplasm]. Tolfenamic Acid M5A diffusion extracellular to periplasm, no gene assigned.
- H+ [periplasm] + Tolfenamic Acid M5A [periplasm] -> H+ [cytosol] + Tolfenamic Acid M5A [cytosol]. Glucuronate transport in via proton symport Tolfenamic Acid M5A, periplasmatic, no gene assigned.
- Tolfenamic Acid M5B [extracellular space] <-> Tolfenamic Acid M5B [periplasm]. Tolfenamic Acid M5B diffusion extracellular to periplasm, no gene assigned.
- H+ [periplasm] + Tolfenamic Acid M5B [periplasm] -> H+ [cytosol] + Tolfenamic Acid M5B [cytosol]. Glucuronate transport in via proton symport Tolfenamic Acid M5B, periplasmatic, no gene assigned.
- N-(2-Methyl-3-Chloro-5-Hydroxyphenyl)-Anthranilic Acid [extracellular space] <-> N-(2-Methyl-3-Chloro-5-Hydroxyphenyl)-Anthranilic Acid [periplasm]. N-(2-Methyl-3-Chloro-5-Hydroxyphenyl)-Anthranilic Acid  diffusion extracellular to periplasm, no gene assigned.
- H+ [periplasm] + N-(2-Methyl-3-Chloro-5-Hydroxyphenyl)-Anthranilic Acid [periplasm] -> H+ [cytosol] + N-(2-Methyl-3-Chloro-5-Hydroxyphenyl)-Anthranilic Acid [cytosol]. Glucuronate transport in via proton symport N-(2-Methyl-3-Chloro-5-Hydroxyphenyl)-Anthranilic Acid, periplasmatic, no gene assigned.
- N-(2-Methyl-3-Chloro-5-Hydroxyphenyl)-Anthranilic Acid [cytosol] -> N-(2-Methyl-3-Chloro-5-Hydroxyphenyl)-Anthranilic Acid [periplasm]. beta-glucuronidase reaction product export N-(2-Methyl-3-Chloro-5-Hydroxyphenyl)-Anthranilic Acid, periplasmatic, no gene assigned.
- N-(2-Carboxy-3-Chlorophenyl)-Anthranilic Acid [extracellular space] <-> N-(2-Carboxy-3-Chlorophenyl)-Anthranilic Acid [periplasm]. N-(2-Carboxy-3-Chlorophenyl)-Anthranilic Acid  diffusion extracellular to periplasm, no gene assigned.
- H+ [periplasm] + N-(2-Carboxy-3-Chlorophenyl)-Anthranilic Acid [periplasm] -> H+ [cytosol] + N-(2-Carboxy-3-Chlorophenyl)-Anthranilic Acid [cytosol]. Glucuronate transport in via proton symport N-(2-Carboxy-3-Chlorophenyl)-Anthranilic Acid, periplasmatic, no gene assigned.
- N-(2-Methyl-3-Chloro-4-Metoxyphenyl)-Anthranilic Acid [extracellular space] <-> N-(2-Methyl-3-Chloro-4-Metoxyphenyl)-Anthranilic Acid [periplasm]. N-(2-Methyl-3-Chloro-4-Metoxyphenyl)-Anthranilic Acid  diffusion extracellular to periplasm, no gene assigned.
- H+ [periplasm] + N-(2-Methyl-3-Chloro-4-Metoxyphenyl)-Anthranilic Acid [periplasm] -> H+ [cytosol] + N-(2-Methyl-3-Chloro-4-Metoxyphenyl)-Anthranilic Acid [cytosol]. Glucuronate transport in via proton symport N-(2-Methyl-3-Chloro-4-Metoxyphenyl)-Anthranilic Acid, periplasmatic, no gene assigned.
- Tolfenamic Acid [cytosol] -> Tolfenamic Acid [periplasm]. beta-glucuronidase reaction product export Tolfenamic Acid, periplasmatic, no gene assigned.
- Tolfenamic Acid [extracellular space] <-> Tolfenamic Acid [periplasm]. Tolfenamic Acid diffusion extracellular to periplasm, no gene assigned.
- Telmisartan Glucuronide [extracellular space] <-> Telmisartan Glucuronide [periplasm]. Telmisartan Glucuronide diffusion extracellular to periplasm, no gene assigned.
- H+ [periplasm] + Telmisartan Glucuronide [periplasm] -> H+ [cytosol] + Telmisartan Glucuronide [cytosol]. Glucuronate transport in via proton symport Telmisartan Glucuronide, periplasmatic, no gene assigned.
- Telmisartan [cytosol] -> Telmisartan [periplasm]. beta-glucuronidase reaction product export Telmisartan, periplasmatic, no gene assigned.
- Telmisartan [extracellular space] <-> Telmisartan [periplasm]. Telmisartan diffusion extracellular to periplasm, no gene assigned.
- thiomethyl-conjugate-acetaminophen [cytosol] -> thiomethyl-conjugate-acetaminophen [periplasm]. beta-glucuronidase reaction product export thiomethyl-conjugate-acetaminophen, periplasmatic, no gene assigned.
- thiomethyl-conjugate-acetaminophen [extracellular space] <-> thiomethyl-conjugate-acetaminophen [periplasm]. thiomethyl-conjugate-acetaminophen diffusion extracellular to periplasm, no gene assigned.
- Trimethylamine N-oxide [extracellular space] <-> Trimethylamine N-oxide [periplasm]. Trimethylamine N-oxide diffusion extracellular to periplasm, no gene assigned.
- trimethylamine [extracellular space] <-> trimethylamine [periplasm]. trimethylamine diffusion extracellular to periplasm, no gene assigned.
- Tolcapone N-Acetyl Amino Glucuronide [extracellular space] <-> Tolcapone N-Acetyl Amino Glucuronide [periplasm]. Tolcapone N-Acetyl Amino Glucuronide diffusion extracellular to periplasm, no gene assigned.
- H+ [periplasm] + Tolcapone N-Acetyl Amino Glucuronide [periplasm] -> H+ [cytosol] + Tolcapone N-Acetyl Amino Glucuronide [cytosol]. Glucuronate transport in via proton symport Tolcapone N-Acetyl Amino Glucuronide, periplasmatic, no gene assigned.
- Tolcapone N-Acetyl Amino Metabolite [cytosol] -> Tolcapone N-Acetyl Amino Metabolite [periplasm]. beta-glucuronidase reaction product export Tolcapone N-Acetyl Amino Metabolite, periplasmatic, no gene assigned.
- Tolcapone N-Acetyl Amino Metabolite [extracellular space] <-> Tolcapone N-Acetyl Amino Metabolite [periplasm]. Tolcapone N-Acetyl Amino Metabolite diffusion extracellular to periplasm, no gene assigned.
- Tolcapone Amine Glucuronide [extracellular space] <-> Tolcapone Amine Glucuronide [periplasm]. Tolcapone Amine Glucuronide diffusion extracellular to periplasm, no gene assigned.
- H+ [periplasm] + Tolcapone Amine Glucuronide [periplasm] -> H+ [cytosol] + Tolcapone Amine Glucuronide [cytosol]. Glucuronate transport in via proton symport Tolcapone Amine Glucuronide, periplasmatic, no gene assigned.
- Tolcapone Amine Derivative [cytosol] -> Tolcapone Amine Derivative [periplasm]. beta-glucuronidase reaction product export Tolcapone Amine Derivative, periplasmatic, no gene assigned.
- Tolcapone Amine Derivative [extracellular space] <-> Tolcapone Amine Derivative [periplasm]. Tolcapone Amine Derivative diffusion extracellular to periplasm, no gene assigned.
- Tolcapone 3-Beta-D-Glucuronide [extracellular space] <-> Tolcapone 3-Beta-D-Glucuronide [periplasm]. Tolcapone 3-Beta-D-Glucuronide diffusion extracellular to periplasm, no gene assigned.
- H+ [periplasm] + Tolcapone 3-Beta-D-Glucuronide [periplasm] -> H+ [cytosol] + Tolcapone 3-Beta-D-Glucuronide [cytosol]. Glucuronate transport in via proton symport Tolcapone 3-Beta-D-Glucuronide, periplasmatic, no gene assigned.
- Tolcapone [cytosol] -> Tolcapone [periplasm]. beta-glucuronidase reaction product export Tolcapone?Ñ?è, periplasmatic, no gene assigned.
- Tolcapone [extracellular space] <-> Tolcapone [periplasm]. Tolcapone?Ñ?è diffusion extracellular to periplasm, no gene assigned.
- Tempol Hydroxylamine [cytosol] -> Tempol Hydroxylamine [periplasm]. beta-glucuronidase reaction product export Tempol Hydroxylamine, periplasmatic, no gene assigned.
- Tempol Hydroxylamine [extracellular space] <-> Tempol Hydroxylamine [periplasm]. Tempol Hydroxylamine diffusion extracellular to periplasm, no gene assigned.
- Tempol 1-O-Glucuronide And 4-O-Glucoside [extracellular space] <-> Tempol 1-O-Glucuronide And 4-O-Glucoside [periplasm]. Tempol 1-O-Glucuronide And 4-O-Glucoside diffusion extracellular to periplasm, no gene assigned.
- H+ [periplasm] + Tempol 1-O-Glucuronide And 4-O-Glucoside [periplasm] -> H+ [cytosol] + Tempol 1-O-Glucuronide And 4-O-Glucoside [cytosol]. Glucuronate transport in via proton symport Tempol 1-O-Glucuronide And 4-O-Glucoside, periplasmatic, no gene assigned.
- Tempol 4-O-Glucuronide [extracellular space] <-> Tempol 4-O-Glucuronide [periplasm]. Tempol 4-O-Glucuronide diffusion extracellular to periplasm, no gene assigned.
- H+ [periplasm] + Tempol 4-O-Glucuronide [periplasm] -> H+ [cytosol] + Tempol 4-O-Glucuronide [cytosol]. Glucuronate transport in via proton symport Tempol 4-O-Glucuronide, periplasmatic, no gene assigned.
- Tempol 4-O-Glucoside [cytosol] -> Tempol 4-O-Glucoside [periplasm]. beta-glucuronidase reaction product export Tempol 4-O-Glucoside, periplasmatic, no gene assigned.
- Tempol 4-O-Glucoside [extracellular space] <-> Tempol 4-O-Glucoside [periplasm]. Tempol 4-O-Glucoside diffusion extracellular to periplasm, no gene assigned.
- Trehalose [extracellular space] <-> Trehalose [periplasm]. Trehalose diffusion extracellular to periplasm, no gene assigned.
- Phosphoenolpyruvate [cytosol] + Trehalose [periplasm] -> Pyruvate [cytosol] + alpha,alpha-Trehalose 6-phosphate [cytosol]. trehalose transport via PEP:Pyr PTS, periplasmatic (EC 2.7.1.69), no gene assigned.
- L-tryptophan [extracellular space] <-> L-tryptophan [periplasm]. L-tryptophan diffusion extracellular to periplasm, no gene assigned.
- H+ [periplasm] + L-tryptophan [periplasm] <-> H+ [cytosol] + L-tryptophan [cytosol]. L-tryptophan reversible transport via proton symport, periplasmatic, no gene assigned.
- thiomethyl-sulphoxide-acetaminophen-glucuronide [extracellular space] <-> thiomethyl-sulphoxide-acetaminophen-glucuronide [periplasm]. thiomethyl-sulphoxide-acetaminophen-glucuronide diffusion extracellular to periplasm, no gene assigned.
- H+ [periplasm] + thiomethyl-sulphoxide-acetaminophen-glucuronide [periplasm] -> H+ [cytosol] + thiomethyl-sulphoxide-acetaminophen-glucuronide [cytosol]. Glucuronate transport in via proton symport thiomethyl-sulphoxide-acetaminophen-glucuronide, periplasmatic, no gene assigned.
- thiosulfate(2-) [extracellular space] <-> thiosulfate(2-) [periplasm]. thiosulfate(2-) diffusion extracellular to periplasm, no gene assigned.
- ATP [cytosol] + H2O [cytosol] + thiosulfate(2-) [periplasm] -> ADP [cytosol] + H+ [cytosol] + phosphate [cytosol] + thiosulfate(2-) [cytosol]. thiosulfate transport via ABC system, periplasmatic (EC 3.6.3.25), no gene assigned.
- tetradecanoate (n-C14:0) [extracellular space] <-> tetradecanoate (n-C14:0) [periplasm]. tetradecanoate (n-C14:0) diffusion extracellular to periplasm, no gene assigned.
- H+ [periplasm] + tetradecanoate (n-C14:0) [periplasm] -> H+ [cytosol] + tetradecanoate (n-C14:0) [cytosol]. Tetradecanoate transport via proton symport, periplasmatic, no gene assigned.
- L-tyrosine [extracellular space] <-> L-tyrosine [periplasm]. L-tyrosine diffusion extracellular to periplasm, no gene assigned.
- H+ [periplasm] + L-tyrosine [periplasm] <-> H+ [cytosol] + L-tyrosine [cytosol]. L-tyrosine reversible transport via proton symport, periplasmatic, no gene assigned.
- uracil [extracellular space] <-> uracil [periplasm]. uracil diffusion extracellular to periplasm, no gene assigned.
- H+ [periplasm] + uracil [periplasm] -> H+ [cytosol] + uracil [cytosol]. uracil transport in via proton symport, periplasmatic, no gene assigned.
- Uridine [extracellular space] <-> Uridine [periplasm]. Uridine diffusion extracellular to periplasm, no gene assigned.
- H+ [periplasm] + Uridine [periplasm] <-> H+ [cytosol] + Uridine [cytosol]. Uridine Transport in via Proton Symport Reversible, periplasmatic, no gene assigned.
- Sodium [periplasm] + Uridine [periplasm] -> Sodium [cytosol] + Uridine [cytosol]. Uridine Transport in via Sodium Symport, periplasmatic, no gene assigned.
- L-valine [extracellular space] <-> L-valine [periplasm]. L-valine diffusion extracellular to periplasm, no gene assigned.
- ATP [cytosol] + H2O [cytosol] + L-valine [periplasm] -> ADP [cytosol] + H+ [cytosol] + phosphate [cytosol] + L-valine [cytosol]. L-valine transport via ABC system, periplasmatic, no gene assigned.
- H+ [periplasm] + L-valine [periplasm] <-> H+ [cytosol] + L-valine [cytosol]. L-valine reversible transport via proton symport, periplasmatic, no gene assigned.
- Xanthine [extracellular space] <-> Xanthine [periplasm]. Xanthine diffusion extracellular to periplasm, no gene assigned.
- H+ [periplasm] + Xanthine [periplasm] -> H+ [cytosol] + Xanthine [cytosol]. xanthine transport in via proton symport, periplasmatic, no gene assigned.
- aldehydo-D-xylose [extracellular space] <-> aldehydo-D-xylose [periplasm]. aldehydo-D-xylose diffusion extracellular to periplasm, no gene assigned.
- ATP [cytosol] + H2O [cytosol] + aldehydo-D-xylose [periplasm] -> ADP [cytosol] + H+ [cytosol] + phosphate [cytosol] + aldehydo-D-xylose [cytosol]. D-xylose transport via ABC system, periplasmatic, no gene assigned.
- aldehydo-D-xylose [periplasm] <-> aldehydo-D-xylose [cytosol]. D-Xylose Reversible Transport, periplasmatic, no gene assigned.
- Zinc [extracellular space] <-> Zinc [periplasm]. Zinc diffusion extracellular to periplasm, no gene assigned.
- ATP [cytosol] + H2O [cytosol] + Zinc [periplasm] -> ADP [cytosol] + H+ [cytosol] + phosphate [cytosol] + Zinc [cytosol]. zinc transport via ABC system, periplasmatic (EC 3.6.3.5), no gene assigned.

Subsystem: Transport, periplasmatic